Tyrosine metabolism in Gardnerella vaginalis 55152
Subsystem of 698955.3 (emmamglass/bacterialvaginosis_interactions), a genome-scale metabolic model of Gardnerella vaginalis 55152. It holds 5 reactions and 5 genes.
The model file names no subsystems; reactions are grouped by the subsystem or pathway that their identifiers have in BiGG, VMH, KEGG or MetaCyc, so a group may be only a fragment of its pathway.
Identifiers like aad:TC41_0457 are KEGG genes, often of other species, which seem to stand in for this genome's matching genes.

reaction | equation | compartment | EC | gene rule | PMID
rxn03041_c: 5-Oxopent-3-ene-1,2,5-tricarboxylate carboxy-lyase | 5-Carboxy-2-oxohept-3-enedioate + H+ -> 2-Hydroxyhepta-2,4-dienedioate + CO2 | cytosol | 4.1.1.68 | aad:TC41_0457 | -
rxn02885_c: rxn02885 | 2-Oxohept-3-enedioate <-> 2-Hydroxyhepta-2,4-dienedioate | cytosol | 5.3.2.M1, 5.3.3.- | aad:TC41_0457 | -
rxn02397_c: 3-(4-Hydroxyphenyl)pyruvate keto-enol-isomerase | p-hydroxyphenylpyruvate -> 4-Hydroxy-enol-phenylpyruvate | cytosol | 5.3.2.1 | nop:Nos7524_1812 | -
rxn01494_c: 3,4-Dihydroxy-L-Phenylalanine:Oxygen 4,5-Oxidoreductase (Recyclizing) | L-Dopa + O2 -> 4-(L-Alanin-3-yl)-2-hydroxy-cis,cis-muconate 6-semialdehyde + H+ | cytosol | 1.13.11.-, 1.13.11.29 | mtv:RVBD_0781 | -
rxn38318_c: 3,4-Dihydroxyphenylglycolaldehyde Reductase | 3,4-Dihydroxymandelaldehyde + NADH + H+ <-> 3,4-Dihydroxyphenylethyleneglycol + NAD | cytosol | 1.1.1.1 | gvg:HMPREF0421_20841 or gvh:HMPREF9231_0240 | -

Genes: aad:TC41_0457, nop:Nos7524_1812, mtv:RVBD_0781, gvg:HMPREF0421_20841, gvh:HMPREF9231_0240